SRR9275357.asm1 (Gibbons-Lab/2021_microbiome_course_data): Transport, Outer Membrane Porin
Organism: an organism or community that the file does not name
77 reactions and 1 gene.
The model file names no subsystems; reactions are grouped by the subsystem or pathway that their identifiers have in BiGG, VMH, KEGG or MetaCyc, so a group may be only a fragment of its pathway.

1. 4-aminobutyrate transport via diffusion (extracellular to periplasm) (ABUTtex)
   4-Aminobutanoate [extracellular space] ⇌ 4-Aminobutanoate [periplasm]

2. N-Acetyl-D-glucosamine transport via diffusion (extracellular to periplasm) (ACGAtex)
   N-Acetyl-D-glucosamine [extracellular space] ⇌ N-Acetyl-D-glucosamine [periplasm]

3. Adenine transport via diffusion (extracellular to periplasm) (ADEtex)
   Adenine [extracellular space] ⇌ Adenine [periplasm]

4. AEP transport via diffusion extracellular to periplasm (AEPtex)
   2-Aminoethylphosphonate [extracellular space] ⇌ 2-Aminoethylphosphonate [periplasm]

5. Alpha-ketoglutarate transport via diffusion (extracellular to periplasm) (AKGtex)
   2-Oxoglutarate [extracellular space] ⇌ 2-Oxoglutarate [periplasm]

6. L-alanine transport via diffusion (extracellular to periplasm) (ALAtex)
   L-Alanine [extracellular space] ⇌ L-Alanine [periplasm]

7. GlcNAc-anhMurNAc transport via diffusion (extracellular to periplasm) (ANHGMtex)
   N-Acetyl-D-glucosamine(anhydrous)N-Acetylmuramic acid [extracellular space] ⇌ N-Acetyl-D-glucosamine(anhydrous)N-Acetylmuramic acid [periplasm]

8. Arbutin transport via diffusion (extracellular to periplasm) (ARBTtex)
   Arbutin [extracellular space] → Arbutin [periplasm]

9. L-arginine transport via diffusion (extracellular to periplasm) (ARGtex)
   L-Arginine [extracellular space] ⇌ L-Arginine [periplasm]

10. L-asparagine transport via diffusion (extracellular to periplasm) (ASNtex)
   L-Asparagine [extracellular space] ⇌ L-Asparagine [periplasm]

11. Arsenite transport via diffusion (extracellular to periplasm) (ASO3tex)
   Arsenite [extracellular space] ⇌ Arsenite [periplasm]

12. Beta-alanine transport via diffusion (extracellular to periplasm) (BALAtex)
   Beta-Alanine [extracellular space] ⇌ Beta-Alanine [periplasm]

13. Calcium (Ca+2) transport via diffusion (extracellular to periplasm) (CA2tex), EC 3.6.3.8
   Calcium [extracellular space] ⇌ Calcium [periplasm]

14. Cadmium (Cd+2) transport via diffusion (extracellular to periplasm) (CD2tex)
   Cadmium [extracellular space] ⇌ Cadmium [periplasm]

15. Choline transport via diffusion (extracellular to periplasm) (CHLtex)
   Choline [extracellular space] ⇌ Choline [periplasm]

16. Chitobiose transport via diffusion (extracellular to periplasm) (CHTBStex)
   N,N'-diacetylchitobiose [extracellular space] ⇌ N,N'-diacetylchitobiose [periplasm]

17. Citrate transport via diffusion (extracellular to periplasm) (CITtex)
   Citrate [extracellular space] ⇌ Citrate [periplasm]

18. Cellobiose transport transport via diffusion extracellular to periplasm (CLBtex)
   Cellobiose [extracellular space] ⇌ Cellobiose [periplasm]

19. Chloride (Cl-1) transport via diffusion (extracellular to periplasm) (CLtex)
   Chloride [extracellular space] ⇌ Chloride [periplasm]

20. Chloramphenicol transport via diffusion (extracellular to periplasm) (CMtex)
   Chloramphenicol [extracellular space] ⇌ Chloramphenicol [periplasm]

21. CO2 transport via diffusion (extracellular to periplasm) (CO2tex)
   CO2 [extracellular space] ⇌ CO2 [periplasm]
   Genes: none (spontaneous)

22. L-carnitine transport via diffusion (extracellular to periplasm) (CRNtex)
   L-Carnitine [extracellular space] ⇌ L-Carnitine [periplasm]

23. 1,5-Diaminopentane transport via diffusion (extracellular to periplasm) (DAPtex)
   1,5-Diaminopentane [extracellular space] ⇌ 1,5-Diaminopentane [periplasm]

24. Decanoate transport via diffusion (extracellular to periplasm) (DCAtex)
   Decanoate (n-C10:0) [extracellular space] ⇌ Decanoate (n-C10:0) [periplasm]

25. D-serine transport via diffusion (extracellular to periplasm) (DSERtex)
   D-Serine [extracellular space] ⇌ D-Serine [periplasm]

26. Ethanolamine transport via diffusion (extracellular) (ETHAtex)
   Ethanolamine [extracellular space] ⇌ Ethanolamine [periplasm]

27. Iron (II) transport via diffusion (extracellular to periplasm) (FE2tex)
   Fe2+ [extracellular space] ⇌ Fe2+ [periplasm]

28. Iron (III) transport via diffusion (extracellular to periplasm) (FE3tex)
   Iron (Fe3+) [extracellular space] ⇌ Iron (Fe3+) [periplasm]

29. Glycero-3-phosphocholine transport via diffusion (extracellular to periplasm) (G3PCtex)
   Sn-Glycero-3-phosphocholine [extracellular space] ⇌ Sn-Glycero-3-phosphocholine [periplasm]

30. Glycero-3-phosphoethanolamine transport via diffusion (extracellular to periplasm) (G3PEtex)
   Sn-Glycero-3-phosphoethanolamine [extracellular space] ⇌ Sn-Glycero-3-phosphoethanolamine [periplasm]

31. Glycero-3-phospho-1-inositol transport via diffusion (extracellular to periplasm) (G3PItex)
   Sn-Glycero-3-phospho-1-inositol [extracellular space] ⇌ Sn-Glycero-3-phospho-1-inositol [periplasm]

32. Glycerophosphserine transport via diffusion (extracellular to periplasm) (G3PStex)
   Glycerophosphoserine [extracellular space] ⇌ Glycerophosphoserine [periplasm]

33. D-galactose transport via diffusion (extracellular to periplasm) (GALtex)
   D-Galactose [extracellular space] ⇌ D-Galactose [periplasm]

34. L-glutamine transport via diffusion (extracellular to periplasm) (GLNtex)
   L-Glutamine [extracellular space] ⇌ L-Glutamine [periplasm]

35. Glycine betaine transport via diffusion (extracellular to periplasm) (GLYBtex)
   Glycine betaine [extracellular space] ⇌ Glycine betaine [periplasm]

36. H2O transport via diffusion (extracellular to periplasm) (H2Otex)
   H2O [extracellular space] ⇌ H2O [periplasm]
   Genes: none (spontaneous)

37. L-histidine transport via diffusion (extracellular to periplasm) (HIStex)
   L-Histidine [extracellular space] ⇌ L-Histidine [periplasm]

38. L-homoserine transport via diffusion (extracellular to periplasm) (HOMtex)
   L-Homoserine [extracellular space] ⇌ L-Homoserine [periplasm]

39. Hexanoate transport via diffusion (extracellular to periplasm) (HXAtex)
   Hexanoate (n-C6:0) [extracellular space] ⇌ Hexanoate (n-C6:0) [periplasm]

40. Citrate transport via diffusion extracellular to periplasm (ICITtex)
   Isocitrate [extracellular space] ⇌ Isocitrate [periplasm]

41. L-alanyl-L-glutamate transport via diffusion (extracellular to periplasm) (LALALGLUtex)
   L-alanine-L-glutamate [extracellular space] ⇌ L-alanine-L-glutamate [periplasm]

42. Lactose transport via diffusion (extracellular to periplasm) (LCTStex)
   Lactose [extracellular space] ⇌ Lactose [periplasm]

43. L-lysine transport via diffusion (extracellular to periplasm) (LYStex)
   L-Lysine [extracellular space] ⇌ L-Lysine [periplasm]

44. D-mannose transport via diffusion (extracellular to periplasm) (MANtex)
   D-Mannose [extracellular space] ⇌ D-Mannose [periplasm]

45. D-methionine transport via diffusion (extracellular to periplasm) (METDtex)
   D-Methionine [extracellular space] ⇌ D-Methionine [periplasm]

46. Magnesium (Mg+2) transport via diffusion (extracellular to periplasm) (MG2tex)
   Magnesium [extracellular space] ⇌ Magnesium [periplasm]

47. S-methyl-L-methionine transport via diffusion (extracellular to periplasm) (MMETtex)
   S-Methyl-L-methionine [extracellular space] ⇌ S-Methyl-L-methionine [periplasm]

48. Ammonia transport via diffusion (extracellular to periplasm) (NH4tex)
   Ammonium [extracellular space] ⇌ Ammonium [periplasm]
   Genes: none (spontaneous)

49. Nitrite transport via diffusion (extracellular to periplasm) (NO2tex)
   Nitrite [extracellular space] ⇌ Nitrite [periplasm]

50. Nitrate transport via diffusion (extracellular to periplasm) (NO3tex)
   Nitrate [extracellular space] ⇌ Nitrate [periplasm]

51. Oxygen transport via diffusion (extracellular to periplasm) (O2tex)
   O2 [extracellular space] ⇌ O2 [periplasm]
   Genes: none (spontaneous)

52. Octanoate transport via diffusion (extracellular to periplasm) (OCTAtex)
   Octanoate (n-C8:0) [extracellular space] ⇌ Octanoate (n-C8:0) [periplasm]

53. Ornithine transport via diffusion (extracellular to periplasm) (ORNtex)
   Ornithine [extracellular space] ⇌ Ornithine [periplasm]

54. Phenethylacetaldehyde transport via diffusion (extracellular to periplasm) (PACALDtex)
   Phenylacetaldehyde [extracellular space] ⇌ Phenylacetaldehyde [periplasm]

55. Phenethylamine transport via diffusion (extracellular to periplasm) (PEAMNtex)
   Phenethylamine [extracellular space] ⇌ Phenethylamine [periplasm]

56. L-phenylalanine transport via diffusion (extracellular to periplasm) (PHEtex)
   L-Phenylalanine [extracellular space] ⇌ L-Phenylalanine [periplasm]

57. Propionate transport via diffusion (PPAtex)
   Propionate (n-C3:0) [extracellular space] ⇌ Propionate (n-C3:0) [periplasm]

58. L-proline transport via diffusion (extracellular to periplasm) (PROtex)
   L-Proline [extracellular space] ⇌ L-Proline [periplasm]

59. Putrescine transport via diffusion (extracellular to periplasm) (PTRCtex)
   Putrescine [extracellular space] ⇌ Putrescine [periplasm]

60. Raffinose transport transport via diffusion extracellular to periplasm (RAFFtex)
   Raffinose [extracellular space] ⇌ Raffinose [periplasm]

61. Ribose transport via diffusion (extracellular to periplasm) (RIBtex)
   D-Ribose [extracellular space] ⇌ D-Ribose [periplasm]

62. Selenate transport via diffusion (extracellular to periplasm) (SELtex)
   Selenate [extracellular space] ⇌ Selenate [periplasm]

63. L-serine transport via diffusion (extracellular to periplasm) (SERtex)
   L-Serine [extracellular space] ⇌ L-Serine [periplasm]

64. Shikimate transport via diffusion (extracellular to periplasm) (SKMtex)
   Shikimate [extracellular space] ⇌ Shikimate [periplasm]

65. Selenite transport via diffusion (extracellular to periplasm) (SLNTtex)
   Selenite [extracellular space] ⇌ Selenite [periplasm]

66. Sulfite transport via diffusion (extracellular to periplasm) (SO3tex)
   Sulfite [extracellular space] ⇌ Sulfite [periplasm]

67. Sulfate transport via diffusion (extracellular to periplasm) (SO4tex)
   Sulfate [extracellular space] ⇌ Sulfate [periplasm]

68. Sucrose transport transport via diffusion (extracellular to periplasm) (SUCRtex)
   Sucrose [extracellular space] ⇌ Sucrose [periplasm]

69. Sucrose transport via permease (SUCtpp)
   Sucrose [periplasm] → Sucrose [cytosol]
   Genes: k141_18_25

70. Tetrathionate transport via diffusion extracellular to periplasm (TETtex)
   Tetrathionate [extracellular space] ⇌ Tetrathionate [periplasm]

71. Thymine transport via diffusion (extracellular to periplasm) (THYMtex)
   Thymine [extracellular space] ⇌ Thymine [periplasm]

72. Trehalose transport via diffusion (extracellular to periplasm) (TREtex)
   Trehalose [extracellular space] ⇌ Trehalose [periplasm]

73. L-tryptophan transport via diffusion (extracellular to periplasm) (TRPtex)
   L-Tryptophan [extracellular space] ⇌ L-Tryptophan [periplasm]

74. L-tyrosine transport via diffusion (extracellular to periplasm) (TYRtex)
   L-Tyrosine [extracellular space] ⇌ L-Tyrosine [periplasm]

75. Uric acid transport (URATEtex)
   Urate [extracellular space] ⇌ Urate [periplasm]

76. Uracil transport via diffusion (extracellular to periplasm) (URAtex)
   Uracil [extracellular space] ⇌ Uracil [periplasm]

77. D-xylose transport via diffusion (extracellular to periplasm) (XYLtex)
   D-Xylose [extracellular space] ⇌ D-Xylose [periplasm]